A KEGG organism pathway
Organism: Trichoderma reesei QM6a (Eukaryotes > Fungi > Ascomycetes > Sordariomycetes)
Projected from a reference pathway through KEGG orthologs, so not all of it need apply to this organism.

## Genes
rac1 (TRIREDRAFT_47055): ras small GTPase RAC1 [K04392]
tmk1 (TRIREDRAFT_121539): mitogen activated protein kinase [K04371; EC 2.7.11.24]
tmk3 (TRIREDRAFT_45018): mitogen activated protein kinase [K04441; EC 2.7.11.24]

The pathway described above: Toll-like receptor signaling pathway - Trichoderma reesei QM6a
KEGG pathway tre04620
Class: Organismal Systems > Immune system
